A KEGG organism pathway
Organism: Enterobacter pasteurii (Prokaryotes > Bacteria > Enterobacteria > Enterobacter) (part 6 of 10)
Derived from the reference map by orthology, which does not show that the pathway is active here.

Reaction sequence 88 (genes listed for only part of it):
7) D-Fructose 6-phosphate + D-Glyceraldehyde 3-phosphate <=> D-Erythrose 4-phosphate + D-Xylulose 5-phosphate. Reaction R01067 (tkt, HWQ17_18775, HWQ17_18780, HWQ17_20335, HWQ17_20340), as in step 8 of reaction sequence 6.
8) D-Erythrose 4-phosphate + Glycerone phosphate <=> Sedoheptulose 1,7-bisphosphate. Sedoheptulose 1,7-bisphosphate <=> Glycerone phosphate + D-Erythrose 4-phosphate (R01829, EC 4.1.2.13). Catalysed by fructose-bisphosphate aldolase, class II: fbaA; fructose-bisphosphate aldolase, class I: fbaB.
9) From the product of step 7: D-Erythrose 4-phosphate + D-Fructose 6-phosphate <=> Sedoheptulose 7-phosphate + D-Glyceraldehyde 3-phosphate. Reaction R08575 (tal), as in step 7 of reaction sequence 6.
10) From the product of step 8: Sedoheptulose 1,7-bisphosphate <=> Sedoheptulose 7-phosphate. Reaction R01845. No gene is listed for this step.
11) Sedoheptulose 7-phosphate + D-Glyceraldehyde 3-phosphate <=> D-Ribose 5-phosphate + D-Xylulose 5-phosphate. Reaction R01641 (tkt, HWQ17_18775, HWQ17_18780, HWQ17_20335, HWQ17_20340), as in step 6 of reaction sequence 6.
12) D-Ribose 5-phosphate <=> D-Ribulose 5-phosphate. Reaction R01056 (rpiA), as in step 5 of reaction sequence 6.
13) From the product of step 11: D-Xylulose 5-phosphate <=> D-Ribulose 5-phosphate. Reaction R01529 (rpe), as in step 4 of reaction sequence 6.
14) D-Ribulose 5-phosphate <=> D-Ribulose 1,5-bisphosphate. ATP + D-Ribulose 5-phosphate <=> ADP + D-Ribulose 1,5-bisphosphate (R01523, EC 2.7.1.19). Catalysed by phosphoribulokinase: HWQ17_15185.

Reaction sequence 89 (genes listed for only part of it):
1) Oxaloacetate + Propanoyl-CoA <=> 2-Methylcitrate. Reaction R00931. No gene is listed for this step.
2) 2-Methylcitrate <=> 2-Methyl-trans-aconitate. Reaction R11263. No gene is listed for this step.
3) 2-Methyl-trans-aconitate <=> (Z)-But-2-ene-1,2,3-tricarboxylate. Reaction R11264. No gene is listed for this step.
4) (Z)-But-2-ene-1,2,3-tricarboxylate <=> (2S,3R)-3-Hydroxybutane-1,2,3-tricarboxylate. (2S,3R)-3-Hydroxybutane-1,2,3-tricarboxylate <=> (Z)-But-2-ene-1,2,3-tricarboxylate + H2O (R04425, EC 4.2.1.99). Catalysed by aconitate hydratase 2 / 2-methylisocitrate dehydratase: acnB; aconitate hydratase A / 2-methylisocitrate dehydratase: acnA.
5) (2S,3R)-3-Hydroxybutane-1,2,3-tricarboxylate <=> Succinate. (2S,3R)-3-Hydroxybutane-1,2,3-tricarboxylate <=> Pyruvate + Succinate (R00409, EC 4.1.3.30). Catalysed by isocitrate/methylisocitrate lyase: aceA.
6) Succinate <=> Fumarate. Reaction R02164 (sdhA, sdhB, sdhC, sdhD, frdA, frdB, frdC, frdD), as in step 8 of reaction sequence 3.
7) Fumarate <=> (S)-Malate. Reaction R01082 (fumD, HWQ17_02985, HWQ17_21600, fumC), as in step 9 of reaction sequence 3.
8) (S)-Malate <=> Oxaloacetate. Reaction R00342 (mdh), as in step 10 of reaction sequence 3. Alternatively: Reaction R00361 (mqo), as in step 10 of reaction sequence 3.

Reaction sequence 90 (genes listed for only part of it):
1) Xanthine <=> Urate. Reaction R02103 or R02107. No gene is listed for this step.
2) Urate <=> 5-Hydroxyisourate. Urate + NADH + H+ + Oxygen <=> 5-Hydroxyisourate + NAD+ + H2O (R09514, EC 1.14.13.113). Catalysed by FAD-dependent urate hydroxylase: hpxO (HWQ17_04765).
3) 5-Hydroxyisourate <=> 5-Hydroxy-2-oxo-4-ureido-2,5-dihydro-1H-imidazole-5-carboxylate. 5-Hydroxyisourate + H2O <=> 5-Hydroxy-2-oxo-4-ureido-2,5-dihydro-1H-imidazole-5-carboxylate (R06601, EC 3.5.2.17). Catalysed by 5-hydroxyisourate hydrolase: uraH (HWQ17_04755), uraH (HWQ17_12915).
4) 5-Hydroxy-2-oxo-4-ureido-2,5-dihydro-1H-imidazole-5-carboxylate <=> (S)-Allantoin. 5-Hydroxy-2-oxo-4-ureido-2,5-dihydro-1H-imidazole-5-carboxylate <=> (S)-Allantoin + CO2 (R06604, EC 4.1.1.97). Catalysed by 2-oxo-4-hydroxy-4-carboxy-5-ureidoimidazoline decarboxylase: uraD (HWQ17_04760).
5) (S)-Allantoin <=> Allantoate. (S)-Allantoin + H2O <=> Allantoate (R02425, EC 3.5.2.5). Catalysed by allantoinase: puuE (HWQ17_04730).
6) Allantoate <=> Urea. Reaction R02422. No gene is listed for this step.

Reaction sequence 91 (genes listed for only part of it):
1) L-Methionine <=> S-Adenosyl-L-methionine. Reaction R00177 (metK), as in step 1 of reaction sequence 8.
2) S-Adenosyl-L-methionine <=> S-Adenosyl-L-homocysteine. Reaction R10404. No gene is listed for this step.
3) S-Adenosyl-L-homocysteine <=> S-Ribosyl-L-homocysteine. S-Adenosyl-L-homocysteine + H2O <=> S-Ribosyl-L-homocysteine + Adenine (R00194, EC 3.2.2.9). Catalysed by adenosylhomocysteine nucleosidase: mtnN.
4) S-Ribosyl-L-homocysteine <=> L-Homocysteine. S-Ribosyl-L-homocysteine <=> (S)-4,5-Dihydroxypentane-2,3-dione + L-Homocysteine (R01291, EC 4.4.1.21). Catalysed by S-ribosylhomocysteine lyase: luxS (HWQ17_18615).
5) L-Homocysteine <=> L-Cystathionine. Reaction R10305. No gene is listed for this step.
6) L-Cystathionine <=> L-Cysteine. Reaction R01001 (HWQ17_03330), as in step 2 of reaction sequence 79.

Reaction sequence 92 (genes listed for only part of it):
1) L-Lysine <=> Cadaverine. L-Lysine <=> Cadaverine + CO2 (R00462, EC 4.1.1.18). Catalysed by lysine decarboxylase: HWQ17_08430.
2) Cadaverine <=> 5-Aminopentanal. Cadaverine + 2-Oxoglutarate <=> 5-Aminopentanal + L-Glutamate (R12214, EC 2.6.1.82). Catalysed by putrescine aminotransferase: ygjG (HWQ17_16560).
3) 5-Aminopentanal <=> 5-Aminopentanoate. 5-Aminopentanal + NAD+ + H2O <=> 5-Aminopentanoate + NADH + H+ (R12215, EC 1.2.1.19). Catalysed by aminobutyraldehyde dehydrogenase: patD (HWQ17_01230).
4) 5-Aminopentanoate <=> 5-Oxopentanoate. Reaction R02274. No gene is listed for this step.
5) 5-Oxopentanoate <=> Glutarate. 5-Oxopentanoate + NAD+ + H2O <=> Glutarate + NADH + H+ (R02401, EC 1.2.1.20). Catalysed by succinate-semialdehyde dehydrogenase / glutarate-semialdehyde dehydrogenase: HWQ17_09670, HWQ17_15810.
6) Glutarate + 2-Oxoglutarate <=> (S)-2-Hydroxyglutarate + Succinate. Reaction R12216. No gene is listed for this step.
7) (S)-2-Hydroxyglutarate <=> 2-Oxoglutarate. Reaction R12217. No gene is listed for this step.

Reaction sequence 93 (genes listed for only part of it):
1) AMP <=> IMP. Reaction R00181. No gene is listed for this step.
2) IMP <=> Inosine. IMP + H2O <=> Inosine + Orthophosphate (R01126, EC 3.1.3.5, 3.1.3.-). Catalysed by 5'-nucleotidase: nagD (HWQ17_06420); 5'/3'-nucleotidase: surE (HWQ17_18255); 5'-nucleotidase / UDP-sugar diphosphatase: HWQ17_07345; GMP/IMP 5'-nucleotidase: yrfG (HWQ17_15040).
3) From the substrate of step 1: AMP <=> Adenosine. AMP + H2O <=> Adenosine + Orthophosphate (R00183, EC 3.1.3.5). Catalysed by 5'-nucleotidase: nagD; 5'/3'-nucleotidase: surE; 5'-nucleotidase / UDP-sugar diphosphatase: HWQ17_07345.
4) Adenosine <=> Inosine. Adenosine + H2O <=> Inosine + Ammonia (R01560, EC 3.5.4.4). Catalysed by adenosine deaminase: add (HWQ17_03030); purine-nucleoside/S-methyl-5'-thioadenosine phosphorylase / adenosine deaminase: pgeF.
5) Inosine <=> Hypoxanthine. Inosine + Orthophosphate <=> Hypoxanthine + alpha-D-Ribose 1-phosphate (R01863, EC 2.4.2.1). Catalysed by purine-nucleoside phosphorylase: deoD (HWQ17_09370); purine-nucleoside/S-methyl-5'-thioadenosine phosphorylase / adenosine deaminase: pgeF; purine/pyrimidine-nucleoside phosphorylase: ppnP (HWQ17_07835).
6) Hypoxanthine <=> Xanthine. Reaction R01768 or R01769. No gene is listed for this step.
7) Xanthine <=> Urate. Reaction R02103 or R02107. No gene is listed for this step.

Reaction sequence 94 (genes listed for only part of it):
1) L-Glutamate <=> 4-Aminobutanoate. Reaction R00261. No gene is listed for this step.
2) 4-Aminobutanoate <=> Succinate semialdehyde. 4-Aminobutanoate + 2-Oxoglutarate <=> Succinate semialdehyde + L-Glutamate (R01648, EC 2.6.1.19). Catalysed by 4-aminobutyrate aminotransferase: HWQ17_14785.
3) Succinate semialdehyde <=> Succinate. Succinate semialdehyde + NAD+ + H2O <=> Succinate + NADH + H+ (R00713, EC 1.2.1.16, 1.2.1.24). Catalysed by succinate-semialdehyde dehydrogenase / glutarate-semialdehyde dehydrogenase: HWQ17_09670, HWQ17_15810; succinate-semialdehyde dehydrogenase: sad (HWQ17_01865). Alternatively: Succinate semialdehyde + NADP+ + H2O <=> Succinate + NADPH + H+ (R00714, EC 1.2.1.16, 1.2.1.79). Catalysed by succinate-semialdehyde dehydrogenase / glutarate-semialdehyde dehydrogenase: HWQ17_09670, HWQ17_15810; succinate-semialdehyde dehydrogenase: sad.

Reaction sequence 95 (genes listed for only part of it):
1) Tetrahydrofolate <=> 5,10-Methylenetetrahydrofolate. 5,10-Methylenetetrahydrofolate + Glycine + H2O <=> Tetrahydrofolate + L-Serine (R00945, EC 2.1.2.1). Catalysed by glycine hydroxymethyltransferase: HWQ17_19355.
2) 5,10-Methylenetetrahydrofolate <=> 5,10-Methenyltetrahydrofolate. 5,10-Methylenetetrahydrofolate + NADP+ <=> 5,10-Methenyltetrahydrofolate + NADPH (R01220, EC 1.5.1.5). Catalysed by methylenetetrahydrofolate dehydrogenase (NADP+) / methenyltetrahydrofolate cyclohydrolase: folD (HWQ17_07215).
3) 5,10-Methenyltetrahydrofolate <=> 10-Formyltetrahydrofolate. 5,10-Methenyltetrahydrofolate + H2O <=> 10-Formyltetrahydrofolate + H+ (R01655, EC 3.5.4.9). Catalysed by methylenetetrahydrofolate dehydrogenase (NADP+) / methenyltetrahydrofolate cyclohydrolase: folD.
4) 10-Formyltetrahydrofolate <=> Tetrahydrofolate. Reaction R00943. No gene is listed for this step.

Reaction sequence 96 (genes listed for only part of it):
1) Pyruvate <=> (R)-2-Methylmalate. Reaction R07399. No gene is listed for this step.
2) (R)-2-Methylmalate <=> 2-Methylmaleate. (R)-2-Methylmalate <=> 2-Methylmaleate + H2O (R03896, EC 4.2.1.35). Catalysed by 3-isopropylmalate/(R)-2-methylmalate dehydratase large subunit: leuC; 3-isopropylmalate/(R)-2-methylmalate dehydratase small subunit: leuD.
3) 2-Methylmaleate <=> D-erythro-3-Methylmalate. 2-Methylmaleate + H2O <=> D-erythro-3-Methylmalate (R03898, EC 4.2.1.35). Catalysed by 3-isopropylmalate/(R)-2-methylmalate dehydratase large subunit: leuC; 3-isopropylmalate/(R)-2-methylmalate dehydratase small subunit: leuD.
4) D-erythro-3-Methylmalate <=> 2-Oxobutanoate. 2-Oxobutanoate + CO2 + NADH + H+ <=> D-erythro-3-Methylmalate + NAD+ (R00994, EC 1.1.1.85). Catalysed by 3-isopropylmalate dehydrogenase: leuB.

Reaction sequence 97 (genes listed for only part of it):
1) GMP <=> Guanosine. GMP + H2O <=> Guanosine + Orthophosphate (R01227, EC 3.1.3.5, 3.1.3.-). Catalysed by 5'-nucleotidase: nagD; 5'/3'-nucleotidase: surE; 5'-nucleotidase / UDP-sugar diphosphatase: HWQ17_07345; GMP/IMP 5'-nucleotidase: yrfG.
2) Guanosine <=> Guanine. Guanosine + Orthophosphate <=> Guanine + alpha-D-Ribose 1-phosphate (R02147, EC 2.4.2.1). Catalysed by purine-nucleoside phosphorylase: deoD; purine-nucleoside/S-methyl-5'-thioadenosine phosphorylase / adenosine deaminase: pgeF; purine/pyrimidine-nucleoside phosphorylase: ppnP.
3) Guanine <=> Xanthine. Guanine + H2O <=> Xanthine + Ammonia (R01676, EC 3.5.4.3). Catalysed by guanine deaminase: guaD (HWQ17_04750).
4) Xanthine <=> Urate. Reaction R02103 or R02107. No gene is listed for this step.

Reaction sequence 98 (genes listed for only part of it):
1) Sedoheptulose 7-phosphate <=> D-glycero-alpha-D-manno-Heptose 7-phosphate (R09769, EC 5.3.1.28). Catalysed by D-sedoheptulose 7-phosphate isomerase: lpcA.
2) D-glycero-alpha-D-manno-Heptose 7-phosphate <=> D-glycero-alpha-D-manno-Heptose 1,7-bisphosphate. Reaction R09770. No gene is listed for this step.
3) D-glycero-alpha-D-manno-Heptose 1,7-bisphosphate <=> D-glycero-alpha-D-manno-Heptose 1-phosphate. D-glycero-alpha-D-manno-Heptose 1,7-bisphosphate + H2O <=> D-glycero-alpha-D-manno-Heptose 1-phosphate + Orthophosphate (R09771, EC 3.1.3.83). Catalysed by D-glycero-D-manno-heptose 1,7-bisphosphate phosphatase: gmhB.
4) D-glycero-alpha-D-manno-Heptose 1-phosphate <=> GDP-D-glycero-alpha-D-manno-heptose. Reaction R09772. No gene is listed for this step.

Further reactions:
- 3-Hydroxypropionyl-CoA <=> Propenoyl-CoA. 3-Hydroxypropionyl-CoA <=> Propenoyl-CoA + H2O (R03045, EC 4.2.1.17). Catalysed by enoyl-CoA hydratase: HWQ17_02355; 3-hydroxyacyl-CoA dehydrogenase / enoyl-CoA hydratase / 3-hydroxybutyryl-CoA epimerase: fadJ; 3-hydroxyacyl-CoA dehydrogenase / enoyl-CoA hydratase / 3-hydroxybutyryl-CoA epimerase / enoyl-CoA isomerase: fadB.
- Propenoyl-CoA <=> Propanoyl-CoA. Propanoyl-CoA + NADP+ <=> Propenoyl-CoA + NADPH + H+ (R00919, EC 1.3.1.-). Catalysed by acrylyl-CoA reductase (NADPH): HWQ17_15745.
- 2-Hydroxymuconate <=> gamma-Oxalocrotonate (R03966, EC 5.3.2.6). Catalysed by 4-oxalocrotonate tautomerase: pptA (HWQ17_01380).
- Acetaldehyde <=> Acetyl-CoA. Acetaldehyde + CoA + NAD+ <=> Acetyl-CoA + NADH + H+ (R00228, EC 1.2.1.10). Catalysed by acetaldehyde dehydrogenase / alcohol dehydrogenase: adhE (HWQ17_00465).
- 2-Hydroxy-5-methyl-cis,cis-muconate <=> 2-Oxo-5-methyl-cis-muconate (R05389, EC 5.3.2.6). Catalysed by 4-oxalocrotonate tautomerase: pptA.
- 3-Oxo-OPC8-CoA <=> OPC6-CoA. OPC6-CoA + Acetyl-CoA <=> CoA + 3-Oxo-OPC8-CoA (R07891, EC 2.3.1.16). Catalysed by acetyl-CoA acyltransferase: fadA, fadI.
- 3-Oxo-OPC6-CoA <=> OPC4-CoA. OPC4-CoA + Acetyl-CoA <=> CoA + 3-Oxo-OPC6-CoA (R07895, EC 2.3.1.16). Catalysed by acetyl-CoA acyltransferase: fadA, fadI.
- 3-Oxo-OPC4-CoA <=> (+)-7-Isojasmonic acid CoA. (+)-7-Isojasmonic acid CoA + Acetyl-CoA <=> CoA + 3-Oxo-OPC4-CoA (R07899, EC 2.3.1.16). Catalysed by acetyl-CoA acyltransferase: fadA, fadI.
- 2-Oxoglutarate <=> L-Glutamate. L-Glutamate + NADP+ + H2O <=> 2-Oxoglutarate + Ammonia + NADPH + H+ (R00248, EC 1.4.1.13, 1.4.1.4). Catalysed by glutamate dehydrogenase (NADP+): gdhA (HWQ17_03800); glutamate synthase (NADPH) large chain: gltB (HWQ17_15900); glutamate synthase (NADPH) small chain: gltD (HWQ17_15895).
- trans-Anhydromevalonate 5-phosphate <=> Isopentenyl phosphate. trans-Anhydromevalonate 5-phosphate <=> Isopentenyl phosphate + CO2 (R12895, EC 4.1.1.126). Catalysed by flavin prenyltransferase: HWQ17_18285, HWQ17_20250.
- L-Lysine <=> D-Lysine (R00460, EC 5.1.1.10). Catalysed by amino-acid racemase: HWQ17_17850.
- L-2-Aminoadipate <=> 2-Oxoadipate. L-2-Aminoadipate + 2-Oxoglutarate <=> 2-Oxoadipate + L-Glutamate (R01939, EC 2.6.1.39). Catalysed by 2-aminoadipate transaminase: HWQ17_18800.
- 2-Oxoadipate <=> (R)-2-Hydroxyglutarate. 2-Oxoadipate + Oxygen <=> (R)-2-Hydroxyglutarate + CO2 (R13011, EC 1.13.11.93). Catalysed by 2-oxoadipate dioxygenase/decarboxylase: HWQ17_02065.
- (R)-2-Hydroxyglutarate <=> 2-Oxoglutarate (R13036, EC 1.1.-.-). Catalysed by (R)-2-hydroxyglutarate dehydrogenase: HWQ17_03455.
- Hydroxypyruvate <=> D-Glycerate. D-Glycerate + NAD+ <=> Hydroxypyruvate + NADH + H+ (R01388, EC 1.1.1.81). Catalysed by glyoxylate/hydroxypyruvate/2-ketogluconate reductase: ghrB (HWQ17_11995); glyoxylate/hydroxypyruvate reductase: ghrA (HWQ17_04495).
- D-Glycerate <=> 2-Phospho-D-glycerate. D-Glycerate + ATP <=> 2-Phospho-D-glycerate + ADP (R08572, EC 2.7.1.165). Catalysed by glycerate 2-kinase: garK (HWQ17_16360), HWQ17_18115.
- 2-Phosphoglycolate <=> Glycolate. 2-Phosphoglycolate + H2O <=> Glycolate + Orthophosphate (R01334, EC 3.1.3.18). Catalysed by phosphoglycolate phosphatase: gph (HWQ17_15110).
- Glyoxylate + L-Glutamate <=> 2-Oxoglutarate + Glycine. Glycine + 2-Oxoglutarate <=> Glyoxylate + L-Glutamate (R00372, EC 2.6.1.-). Catalysed by 2-aminoadipate transaminase: HWQ17_18800.
- Glyoxylate <=> Glycine. L-Alanine + Glyoxylate <=> Pyruvate + Glycine (R00369, EC 2.6.1.-). Catalysed by 2-aminoadipate transaminase: HWQ17_18800.
- Hydroxypyruvate <=> D-Glycerate. D-Glycerate + NADP+ <=> Hydroxypyruvate + NADPH + H+ (R01392, EC 1.1.1.79, 1.1.1.81). Catalysed by glyoxylate/hydroxypyruvate/2-ketogluconate reductase: ghrB; glyoxylate/hydroxypyruvate reductase: ghrA.
- Uridine <=> alpha-D-Ribose 1-phosphate. Uridine + Orthophosphate <=> Uracil + alpha-D-Ribose 1-phosphate (R01876, EC 2.4.2.2, 2.4.2.3). Catalysed by uridine phosphorylase: udp (HWQ17_12075); purine/pyrimidine-nucleoside phosphorylase: ppnP.
- D-Xylulose <=> D-Xylulose 5-phosphate. ATP + D-Xylulose <=> ADP + D-Xylulose 5-phosphate (R01639, EC 2.7.1.17). Catalysed by xylulokinase: xylB (HWQ17_14325).
- Cob(II)yrinate a,c diamide <=> Adenosyl cobyrinate a,c diamide. 2 ATP + 2 Cob(II)yrinate a,c diamide + [Reduced NADPH---hemoprotein reductase] <=> 2 Triphosphate + 2 Adenosyl cobyrinate a,c diamide + [Oxidized NADPH---hemoprotein reductase] (R12184, EC 2.5.1.17). Catalysed by cob(I)alamin adenosyltransferase: cobO (HWQ17_00645).
- trans-Cinnamate <=> cis-3-(3-Carboxyethenyl)-3,5-cyclohexadiene-1,2-diol. trans-Cinnamate + Oxygen + NADH + H+ <=> cis-3-(3-Carboxyethenyl)-3,5-cyclohexadiene-1,2-diol + NAD+ (R06783, EC 1.14.12.19). Catalysed by 3-phenylpropionate/trans-cinnamate dioxygenase ferredoxin reductase component: HWQ17_17410.
- 3,4-Dihydroxy-L-phenylalanine <=> 4,5-seco-Dopa. 3,4-Dihydroxy-L-phenylalanine + Oxygen <=> 4,5-seco-Dopa (R08836, EC 1.13.11.-). Catalysed by 4,5-DOPA dioxygenase extradiol: ygiD (HWQ17_16925).
- Coproporphyrin III <=> Fe-coproporphyrin III. Fe-coproporphyrin III + 2 H+ <=> Coproporphyrin III + Fe2+ (R11329, EC 4.99.1.9). Catalysed by protoporphyrin/coproporphyrin ferrochelatase: hemH.
- L-Leucine <=> 4-Methyl-2-oxopentanoate. L-Leucine + 2-Oxoglutarate <=> 4-Methyl-2-oxopentanoate + L-Glutamate (R01090, EC 2.6.1.42). Catalysed by branched-chain amino acid aminotransferase: ilvE.
- Oxaloacetate <=> L-Aspartate. L-Aspartate + 2-Oxoglutarate <=> Oxaloacetate + L-Glutamate (R00355, EC 2.6.1.1). Catalysed by aspartate aminotransferase: HWQ17_05025.
- Pyruvate <=> L-Alanine. L-Alanine + 2-Oxoglutarate <=> Pyruvate + L-Glutamate (R00258, EC 2.6.1.2). Catalysed by alanine-synthesizing transaminase: alaA (HWQ17_20380).
- N-Acetyl-L-citrulline <=> L-Citrulline. N-Acetyl-L-citrulline + H2O <=> Acetate + L-Citrulline (R09107, EC 3.5.1.16). Catalysed by acetylornithine deacetylase: argE.
- Anthraniloyl-CoA <=> 2-Methylquinolin-4-ol. Anthraniloyl-CoA + 2 Malonyl-CoA <=> 2-Methylquinolin-4-ol + 3 CO2 + 3 CoA (R12049, EC 2.3.1.-). Catalysed by acyl carrier protein: HWQ17_00230, acpP (HWQ17_04200), HWQ17_08210, HWQ17_11150, HWQ17_14685, HWQ17_14690.
- Indoleglycerol phosphate <=> Indole. Indoleglycerol phosphate <=> Indole + D-Glyceraldehyde 3-phosphate (R02340, EC 4.2.1.20). Catalysed by tryptophan synthase alpha chain: trpA; tryptophan synthase beta chain: trpB.
- Acetate <=> Acetyl-CoA. ATP + Acetate + CoA <=> AMP + Diphosphate + Acetyl-CoA (R00235, EC 6.2.1.1). Catalysed by acetyl-CoA synthetase: acs (HWQ17_11380).
- CO2 <=> Formate. CO2 + Hydrogen <=> Formate (R12754, EC 1.17.98.5). Catalysed by formate dehydrogenase (hydrogenase) / hydrogen-dependent carbon dioxide reductase: fdhF (HWQ17_11360).
- 5,10-Methylenetetrahydrofolate <=> 5-Methyltetrahydrofolate. 5-Methyltetrahydrofolate + NAD+ <=> 5,10-Methylenetetrahydrofolate + NADH + H+ (R07168, EC 1.5.1.54). Catalysed by methylenetetrahydrofolate reductase (NADH): metF (HWQ17_13970).
- Thiamin monophosphate <=> Thiamine. Thiamin monophosphate + H2O <=> Thiamine + Orthophosphate (R02135, EC 3.1.3.100). Catalysed by ribosome biogenesis GTPase / thiamine phosphate phosphatase: rsgA (HWQ17_10490).
- L-Threonine <=> 2-Oxobutanoate. L-Threonine <=> 2-Oxobutanoate + Ammonia (R00996, EC 4.3.1.19). Catalysed by threonine dehydratase: ilvA (HWQ17_14160), tdcB (HWQ17_16375).
- (Gal)1 (GlcNAc)2 (S)1 <=> (Gal)1 (GlcNAc)1 (S)1. G13074 + H2O <=> G01391 + N-Acetyl-D-glucosamine (R07809, EC 3.2.1.52). Catalysed by hexosaminidase: HWQ17_10010.
- (Gal)1 (GlcNAc)2 (S)2 <=> (Gal)1 (GlcNAc)1 (S)1. G13073 + H2O <=> G01391 + N-Acetyl-D-glucosamine 6-sulfate (R07810, EC 3.2.1.52). Catalysed by hexosaminidase: HWQ17_10010.
- 7,8-Dihydroneopterin 3'-triphosphate <=> 6-Pyruvoyltetrahydropterin. 7,8-Dihydroneopterin 3'-triphosphate <=> 6-Pyruvoyltetrahydropterin + Triphosphate (R04286, EC 4.2.3.12). Catalysed by 6-pyruvoyltetrahydropterin/6-carboxytetrahydropterin synthase: queD.
- Ammonia <=> L-Glutamine. ATP + L-Glutamate + Ammonia <=> ADP + Orthophosphate + L-Glutamine (R00253, EC 6.3.1.2). Catalysed by glutamine synthetase: glnA (HWQ17_13605).
- (2R)-3-Sulfolactate <=> 3-Sulfopyruvate. (2R)-3-Sulfolactate + NAD+ <=> 3-Sulfopyruvate + NADH + H+ (R07136, EC 1.1.1.37). Catalysed by malate dehydrogenase: mdh.
- L-Aspartate 4-semialdehyde <=> L-2,4-Diaminobutanoate. L-Glutamate + L-Aspartate 4-semialdehyde <=> 2-Oxoglutarate + L-2,4-Diaminobutanoate (R06977, EC 2.6.1.76). Catalysed by diaminobutyrate-2-oxoglutarate transaminase: HWQ17_21025.
- 3-Oxopropanoate <=> Acetyl-CoA. 3-Oxopropanoate + CoA + NAD+ <=> Acetyl-CoA + CO2 + NADH + H+ (R00705, EC 1.2.1.18, 1.2.1.27). Catalysed by malonate-semialdehyde dehydrogenase (acetylating) / methylmalonate-semialdehyde dehydrogenase: HWQ17_19615.
- 3-Oxopropanoate <=> Acetyl-CoA. 3-Oxopropanoate + CoA + NADP+ <=> Acetyl-CoA + CO2 + NADPH + H+ (R00706, EC 1.2.1.18). Catalysed by malonate-semialdehyde dehydrogenase (acetylating) / methylmalonate-semialdehyde dehydrogenase: HWQ17_19615.
- O-Phospho-L-homoserine <=> L-Threonine. O-Phospho-L-homoserine + H2O <=> L-Threonine + Orthophosphate (R01466, EC 4.2.3.1). Catalysed by threonine synthase: thrC (HWQ17_09255).
- Reduced FMN <=> FMN. Reduced FMN + NAD+ <=> FMN + NADH + H+ (R05705, EC 1.5.1.36, 1.5.1.41). Catalysed by flavin reductase (NADH): HWQ17_09635; NAD(P)H-flavin reductase: fre (HWQ17_12020).
- 1-Dephospho-KDO2-lipid A <=> 1-PEtN-KDO2-lipid A. Phosphatidylethanolamine + 1-Dephospho-KDO2-lipid A <=> Diacylglycerol + 1-PEtN-KDO2-lipid A (R12202, EC 2.7.8.43). Catalysed by lipid A ethanolaminephosphotransferase: eptA (HWQ17_03170).
- L-Serine <=> Pyruvate. L-Serine <=> Pyruvate + Ammonia (R00220, EC 4.3.1.17, 4.3.1.19). Catalysed by L-serine dehydratase: HWQ17_18060, sdaA (HWQ17_22485); threonine dehydratase: ilvA, tdcB.
- 8-Amino-7-(carboxyamino)nonanoate <=> Dethiobiotin. 8-Amino-7-(carboxyamino)nonanoate + ATP <=> Dethiobiotin + ADP + Orthophosphate (R12934, EC 6.3.3.3). Catalysed by dethiobiotin synthetase: bioD.
- Decaprenol phosphate + UDP-N-acetyl-D-glucosamine <=> GlcNAc-pyrophosphoryldecaprenol. UDP-N-acetyl-D-glucosamine + Decaprenol phosphate <=> UMP + GlcNAc-pyrophosphoryldecaprenol (R12075, EC 2.7.8.35). Catalysed by UDP-GlcNAc:undecaprenyl-phosphate/decaprenyl-phosphate GlcNAc-1-phosphate transferase: wecA (HWQ17_12275).
- S-Adenosyl-L-methionine <=> S-Adenosyl-L-homocysteine. S-Adenosyl-L-methionine + DNA cytosine <=> S-Adenosyl-L-homocysteine + 5-Methylcytosine in DNA (R04858, EC 2.1.1.37). Catalysed by DNA (cytosine-5)-methyltransferase 1: HWQ17_21645.
- 1D-myo-Inositol 3-phosphate <=> myo-Inositol. 1D-myo-Inositol 3-phosphate + H2O <=> myo-Inositol + Orthophosphate (R01187, EC 3.1.3.25). Catalysed by myo-inositol-1(or 4)-monophosphatase: suhB (HWQ17_19385).
- Glycerone <=> Glycerone phosphate. ATP + Glycerone <=> ADP + Glycerone phosphate (R01011, EC 2.7.1.29). Catalysed by glycerone kinase: HWQ17_15915.
- 6-Phospho-D-gluconate <=> 2-Dehydro-3-deoxy-6-phospho-D-gluconate. 6-Phospho-D-gluconate <=> 2-Dehydro-3-deoxy-6-phospho-D-gluconate + H2O (R02036, EC 4.2.1.12). Catalysed by phosphogluconate dehydratase: edd (HWQ17_22295).
- (S)-Malate <=> Pyruvate + CO2. (S)-Malate + NADP+ <=> Pyruvate + CO2 + NADPH + H+ (R00216, EC 1.1.1.40). Catalysed by malate dehydrogenase (oxaloacetate-decarboxylating)(NADP+): maeB (HWQ17_19855).
- sn-Glycerol 3-phosphate <=> 1-Acyl-sn-glycerol 3-phosphate. sn-Glycerol 3-phosphate + Acyl-CoA <=> 1-Acyl-sn-glycerol 3-phosphate + CoA (R00851, EC 2.3.1.15). Catalysed by glycerol-3-phosphate O-acyltransferase: plsB (HWQ17_11585).
- 1-Acyl-sn-glycerol 3-phosphate <=> Phosphatidate. Phosphatidate + CoA <=> 1-Acyl-sn-glycerol 3-phosphate + Acyl-CoA (R02241, EC 2.3.1.51). Catalysed by 1-acyl-sn-glycerol-3-phosphate acyltransferase: plsC (HWQ17_17030).
- (S)-1-Pyrroline-5-carboxylate <=> L-Proline. L-Proline + NAD+ <=> (S)-1-Pyrroline-5-carboxylate + NADH + H+ (R01248, EC 1.5.1.2). Catalysed by pyrroline-5-carboxylate reductase: proC.
- 1,6-Anhydro-N-acetyl-beta-muramate <=> N-Acetylmuramic acid 6-phosphate. ATP + 1,6-Anhydro-N-acetyl-beta-muramate + H2O <=> ADP + N-Acetylmuramic acid 6-phosphate (R12755, EC 2.7.1.170). Catalysed by anhydro-N-acetylmuramic acid kinase: anmK (HWQ17_03120).
- Prephenate <=> L-Arogenate. Oxaloacetate + L-Arogenate <=> L-Aspartate + Prephenate (R01731, EC 2.6.1.57). Catalysed by aromatic-amino-acid transaminase: tyrB.
- Pectin <=> Pectate. Pectin + n H2O <=> n Methanol + Pectate (R02362, EC 3.1.1.11). Catalysed by pectinesterase: HWQ17_06030.
- L-Ornithine <=> D-Ornithine (R00672, EC 5.1.1.10). Catalysed by amino-acid racemase: HWQ17_17850.
- L-Arogenate <=> L-Phenylalanine. L-Arogenate <=> L-Phenylalanine + H2O + CO2 (R00691, EC 4.2.1.51). Catalysed by chorismate mutase / prephenate dehydratase: pheA.
- N-Acetyl-D-glucosamine <=> N-Acetyl-D-glucosamine 6-phosphate. ATP + N-Acetyl-D-glucosamine <=> ADP + N-Acetyl-D-glucosamine 6-phosphate (R01201, EC 2.7.1.59). Catalysed by N-acetylglucosamine kinase: nagK (HWQ17_04075).
- L-Ornithine <=> Putrescine. L-Ornithine <=> Putrescine + CO2 (R00670, EC 4.1.1.17). Catalysed by ornithine decarboxylase: speF (HWQ17_06340), HWQ17_17190.
- Nitrate <=> Nitrite. Nitrate + Hydroquinone <=> Nitrite + Quinone + H2O (R09497, EC 1.7.5.1). Catalysed by nitrate reductase / nitrite oxidoreductase, alpha subunit: HWQ17_00395, HWQ17_01440; nitrate reductase / nitrite oxidoreductase, beta subunit: narH; nitrate reductase gamma subunit: narI.
- Hexadecanoic acid <=> Palmitoyl-CoA. ATP + Hexadecanoic acid + CoA <=> AMP + Palmitoyl-CoA + Diphosphate (R01280, EC 6.2.1.3). Catalysed by long-chain-fatty-acid---CoA ligase: fadD (HWQ17_22525).
- Ubiquinone + NADH + H+ => Ubiquinol + NAD+. Ubiquinone + NADH + H+ + 4 H+ <=> Ubiquinol + NAD+ + 4 H+ (R11945, EC 7.1.1.2). Catalysed by NADH-quinone oxidoreductase subunit A: nuoA (HWQ17_20390); NADH-quinone oxidoreductase subunit B: nuoB (HWQ17_20395); NADH-quinone oxidoreductase subunit E: nuoE (HWQ17_20405); NADH-quinone oxidoreductase subunit F: nuoF (HWQ17_20410); NADH-quinone oxidoreductase subunit G: nuoG (HWQ17_20415); NADH-quinone oxidoreductase subunit H: nuoH (HWQ17_20420); NADH-quinone oxidoreductase subunit I: nuoI (HWQ17_20425); NADH-quinone oxidoreductase subunit J: nuoJ (HWQ17_20430); NADH-quinone oxidoreductase subunit K: nuoK (HWQ17_20435); NADH-quinone oxidoreductase subunit L: nuoL (HWQ17_20440); NADH-quinone oxidoreductase subunit M: nuoM (HWQ17_20445); NADH-quinone oxidoreductase subunit N: nuoN (HWQ17_20450); NADH-quinone oxidoreductase subunit C/D: nuoC (HWQ17_20400).
- D-Ribose 5-phosphate <=> 5-Phospho-alpha-D-ribose 1-diphosphate. ATP + D-Ribose 5-phosphate <=> AMP + 5-Phospho-alpha-D-ribose 1-diphosphate (R01049, EC 2.7.6.1). Catalysed by ribose-phosphate pyrophosphokinase: prs (HWQ17_00270).
- 2-Oxoadipate <=> Glutaryl-CoA. 2-Oxoadipate + CoA + NAD+ <=> Glutaryl-CoA + CO2 + NADH + H+ (R01933, EC 1.2.1.-). Catalysed by dihydrolipoyl dehydrogenase: lpdA; 2-oxoglutarate dehydrogenase E2 component (dihydrolipoamide succinyltransferase): odhB.
- Malonyl-[acyl-carrier protein] + Hexadecanoyl-[acp] <=> 3-Oxostearoyl-[acp]. Hexadecanoyl-[acp] + Malonyl-[acyl-carrier protein] <=> 3-Oxostearoyl-[acp] + Acyl-carrier protein + CO2 (R07762, EC 2.3.1.179, 2.3.1.41). Catalysed by 3-oxoacyl-[acyl-carrier-protein] synthase I: HWQ17_14640, fabB; 3-oxoacyl-[acyl-carrier-protein] synthase II: fabF, HWQ17_11160, HWQ17_14625.
- 3-Oxostearoyl-[acp] <=> (3R)-3-Hydroxyoctadecanoyl-[acyl-carrier protein]. 3-Oxostearoyl-[acp] + NADPH + H+ <=> (3R)-3-Hydroxyoctadecanoyl-[acyl-carrier protein] + NADP+ (R07763, EC 1.1.1.100). Catalysed by 3-oxoacyl-[acyl-carrier protein] reductase: fabG, HWQ17_06745, HWQ17_11145, HWQ17_22695.

This pathway is Metabolic pathways - Enterobacter pasteurii.
KEGG pathway ept01100
